One subsystem of The Consensus Genome-Scale Metabolic Model of Yeast (cumbof/muODE), a genome-scale metabolic model of Saccharomyces cerevisiae S288C: 10 reactions and 6 genes.

reaction | equation | compartment | EC | gene rule | PMID
ATP:alpha-D-galactose 1-phosphotransferase | ATP + alpha-D-Galactose => ADP + alpha-D-galactose 1-phosphate + H+ | cytoplasm | - | GAL3 [YDR009W] | -
galactose-1-phosphate uridylyltransferase | alpha-D-galactose 1-phosphate + H+ + UTP => diphosphate + UDP-D-galactose | cytoplasm | 2.7.7.12 | GAL7 [YBR018C] | -
UDPglucose 4-epimerase | UDP-D-glucose <=> UDP-D-galactose | cytoplasm | 5.1.3.2, 5.1.3.3 | GAL10 [YBR019C] | -
UDPglucose--hexose-1-phosphate uridylyltransferase | alpha-D-galactose 1-phosphate + UDP-D-glucose <=> D-glucose 1-phosphate + UDP-D-galactose | cytoplasm | 2.7.7.12 | GAL7 [YBR018C] | -
UTP-glucose-1-phosphate uridylyltransferase | D-glucose 1-phosphate + H+ + UTP <=> diphosphate + UDP-D-glucose | cytoplasm | 2.7.7.9 | YHL012W or UGP1 [YKL035W] | 7588797
ATP:D-tagatose 6-phosphotransferase | ATP + D-tagatose => ADP + H+ + D-tagatofuranose 6-phosphate | cytoplasm | 2.7.1.101 | - | -
D-tagatose 6-phosphate 4-epimerase | D-tagatofuranose 6-phosphate <=> D-fructose 6-phosphate | cytoplasm | - | - | -
a-galactosidase (stachyose) | H2O + stachyose => D-galactose + raffinose | cytoplasm | 3.2.1.22 | - | -
galactokinase | ATP + D-galactose => ADP + alpha-D-galactose 1-phosphate + H+ | cytoplasm | 2.7.1.6 | GAL1 [YBR020W] | -
stachyose synthase | sucrose + stachyose => 2 raffinose | cytoplasm | 2.4.1.- | - | -

Genes: GAL1, GAL7, GAL10, YHL012W, UGP1, GAL3

Subsystem: Galactose metabolism